One subsystem of Path2Models BMID000000141267, a genome-scale metabolic model of Hydrogenobacter thermophilus (strain DSM 6534 / IAM 12695 / TK-6): 1 reaction and 4 genes.
The model assigns no subsystems; reactions are grouped by the KEGG pathway of their KEGG reaction, so a group may be only a fragment of its pathway. Arrows are two-way because the pipeline did not curate directions.

reaction | equation | compartment | EC | gene rule | PMID
Acetyl-CoA:carbon-dioxide ligase (ADP-forming) | H(+) + malonyl-CoA(5-) + ADP + phosphate ⇌ acetyl-CoA(4-) + ATP + bicarbonate | intracellular | 6.4.1.2 | HTH_0262 or HTH_1623 or HTH_1705 or HTH_1917 | -

Subsystem: Tetracycline biosynthesis